Phospholipid Biosynthesis CL(14:0/18:1(9Z)/14:0/19:0cycw7) (PW687674)

Organism: Klebsiella pneumoniae MGH 78578
Category: Metabolic
Propagated by homology from PW001047

Metabolites
acyl-[acp] ; a holo-[acyl-carrier protein]; Carbon dioxide; CDP-DG(14:0/18:1(9Z)); CDP-DG(14:0/19:0cycw7); CL(14:0/18:1(9Z)/14:0/19:0cycw7); Coenzyme A; Cytidine monophosphate; Cytidine triphosphate; Dihydroxyacetone phosphate; Ethanolamine; Glycerol; Glycerol 3-phosphate; Hydrogen Ion; L-Serine; LysoPA(14:0/0:0); NADP; NADPH; Oleoyl-CoA; PA(14:0/18:1(9Z)); PE(14:0/18:1(9Z)); PG(14:0/18:1(9Z)); PG(14:0/19:0cycw7); PGP(14:0/19:0cycw7); Phosphate; PS(14:0/18:1(9Z)); Pyrophosphate; Tetradecanoyl-CoA ; Water

Description
Phospholipids are membrane components in E. coli. The major phospholipids of E. coli are phosphatidylethanolamine, phosphatidylglycerol, and cardiolipin. All phospholipids contain sn-glycerol-3-phosphate esterified with fatty acids at the sn-1 and sn-2 positions. The reaction starts from a glycerone phosphate (dihydroxyacetone phosphate) produced in glycolysis. The glycerone phosphate is transformed into an sn-glycerol 3-phosphate (glycerol 3 phosphate) by NADPH-driven glycerol-3-phosphate dehydrogenase. sn-Glycerol 3-phosphate is transformed to a 1-acyl-sn-glycerol 3-phosphate (lysophosphatidic acid). This can be achieved by an sn-glycerol-3-phosphate acyltransferase that interacts either with a long-chain acyl-CoA or with an acyl-[acp]. The 1-acyl-sn-glycerol 3-phosphate is transformed into a 1,2-diacyl-sn-glycerol 3-phosphate (phosphatidic acid) through a 1-acylglycerol-3-phosphate O-acyltransferase. This compound is then converted into a CPD-diacylglycerol through a CTP phosphatidate cytididyltransferase. CPD-diacylglycerol can be transformed either into an L-1-phosphatidylserine or an L-1-phosphatidylglycerol-phosphate through a phosphatidylserine synthase or a phosphatidylglycerophosphate synthase, respectively. The L-1-phosphatidylserine transforms into L-1-phosphatidylethanolamine through a phosphatidylserine decarboxylase. On the other hand, L-1-phosphatidylglycerol-phosphate gets transformed into an L-1-phosphatidyl-glycerol through a phosphatidylglycerophosphatase. These 2 products combine to produce a cardiolipin and an ethanolamine. The L-1 phosphatidyl-glycerol can also interact with cardiolipin synthase resulting in a glycerol and a cardiolipin.